One subsystem of KBase model GCF_000013745.1, a genome-scale metabolic model of Rhodopseudomonas palustris BisB18: 11 reactions and 12 genes.
The model file names no subsystems; reactions are grouped by the subsystem or pathway that their identifiers have in BiGG, VMH, KEGG or MetaCyc, so a group may be only a fragment of its pathway.

reaction | equation | compartment | EC | gene rule | PMID
CoA:apo-[acyl-carrier-protein] pantetheinephosphotransferase | CoA + apo-ACP ⇌ Adenosine 3-5-bisphosphate + ACP | cytosol | 2.7.8.-, 2.7.8.7 | RPC_RS13205 | -
ATP:pantothenate 4'-phosphotransferase | ATP + PAN ⇌ ADP + H+ + 4-phosphopantothenate | cytosol | 2.7.1.33 | RPC_RS01580 | -
(R)-4'-Phosphopantothenate:L-cysteine ligase | CTP + L-Cysteine + 4-phosphopantothenate → PPi + CMP + 2 H+ + (R)-4'-Phosphopantothenoyl-L-cysteine | cytosol | 6.3.2.5 | RPC_RS01910 | -
N-[(R)-4'-Phosphopantothenoyl]-L-cysteine carboxy-lyase | H+ + (R)-4'-Phosphopantothenoyl-L-cysteine → CO2 + Phosphopantetheine | cytosol | 4.1.1.36 | RPC_RS01910 | -
ATP:pantetheine-4'-phosphate adenylyltransferase | ATP + Phosphopantetheine ⇌ PPi + Dephospho-CoA | cytosol | 2.7.7.3 | RPC_RS12950 | -
ATP:dephospho-CoA 3'-phosphotransferase | ATP + Dephospho-CoA → ADP + CoA + H+ | cytosol | 2.7.1.24 | RPC_RS01500 | -
(R)-4'-Phosphopantothenate:L-cysteine ligase | ATP + L-Cysteine + 4-phosphopantothenate → PPi + AMP + 2 H+ + (R)-4'-Phosphopantothenoyl-L-cysteine | cytosol | 6.3.2.5, 6.3.2.51 | RPC_RS01910 | -
(R)-Pantoate:NADP+ 2-oxidoreductase | NADP + Pantoate ⇌ NADPH + H+ + 2-Dehydropantoate | cytosol | 1.1.1.169 | RPC_RS16300 or (RPC_RS09270 and RPC_RS00085) | -
5,10-Methylenetetrahydrofolate:3-methyl-2-oxobutanoate hydroxymethyltransferase | H2O + 3-Methyl-2-oxobutanoate + 5-10-Methylenetetrahydrofolate ⇌ Tetrahydrofolate + 2-Dehydropantoate | cytosol | 2.1.2.11 | RPC_RS11360 | -
2,3-Dihydroxy-3-methylbutanoate:NADP+ oxidoreductase (isomerizing) | NADPH + H+ + ALCTT ⇌ NADP + 2,3-Dihydroxy-isovalerate | cytosol | 1.1.1.86 | RPC_RS16300 | -
2,3-Dihydroxy-3-methylbutanoate hydro-lyase | 2,3-Dihydroxy-isovalerate → H2O + 3-Methyl-2-oxobutanoate | cytosol | 4.2.1.9 | RPC_RS21630 and RPC_RS12475 and RPC_RS21930 | -

Subsystem: Pantothenate and CoA biosynthesis